Pathway: Fructose and mannose metabolism - Staphylococcus aureus 04-02981 (MRSA)
KEGG pathway suy00051
Organism: Staphylococcus aureus 04-02981 (MRSA) (Prokaryotes > Bacteria > Bacilli > Staphylococcus)
The steps and any description are KEGG's general ones. This genome's genes are matched to them by orthology.
Class: Metabolism > Carbohydrate metabolism

Reactions
* D-Fructose 6-phosphate <=> D-Mannose 6-phosphate. D-Mannose 6-phosphate <=> D-Fructose 6-phosphate (R00772, EC 5.3.1.8). Catalysed by mannose-6-phosphate isomerase: SA2981_2083, pmi (SA2981_2581).
* D-Fructose => D-Fructose 6-phosphate. ATP + D-Fructose <=> ADP + D-Fructose 6-phosphate (R00760, EC 2.7.1.4). Catalysed by fructokinase: SA2981_1981.
* D-Fructose 6-phosphate => D-Fructose 1,6-bisphosphate. ATP + D-Fructose 6-phosphate <=> ADP + D-Fructose 1,6-bisphosphate (R00756, EC 2.7.1.11). Catalysed by 6-phosphofructokinase 1: pfk (SA2981_1657).
* D-Fructose 1,6-bisphosphate => D-Fructose 6-phosphate. D-Fructose 1,6-bisphosphate + H2O <=> D-Fructose 6-phosphate + Orthophosphate (R00762, EC 3.1.3.11). Catalysed by fructose-1,6-bisphosphatase III: fbp (SA2981_2452).
* D-Fructose 1,6-bisphosphate <=> D-Glyceraldehyde 3-phosphate. D-Fructose 1,6-bisphosphate <=> Glycerone phosphate + D-Glyceraldehyde 3-phosphate (R01068, EC 4.1.2.13). Catalysed by fructose-bisphosphate aldolase, class I: SA2981_2544; fructose-bisphosphate aldolase, class II: fbaA (SA2981_2065).
* D-Glyceraldehyde 3-phosphate <=> Glycerone phosphate (R01015, EC 5.3.1.1). Catalysed by triosephosphate isomerase (TIM): tpi (SA2981_0752).
* D-Fructose 1-phosphate <=> Glycerone phosphate + D-Glyceraldehyde (R02568, EC 4.1.2.13). Catalysed by fructose-bisphosphate aldolase, class I: SA2981_2544; fructose-bisphosphate aldolase, class II: fbaA.
* D-Fructose 1-phosphate => D-Fructose 1,6-bisphosphate. ATP + D-Fructose 1-phosphate <=> ADP + D-Fructose 1,6-bisphosphate (R13203, EC 2.7.1.56). Catalysed by 1-phosphofructokinase: fruB (SA2981_0676).
* D-Fructose => D-Fructose 1-phosphate. Protein N(pi)-phospho-L-histidine + D-Fructose <=> Protein histidine + D-Fructose 1-phosphate (R03232, EC 2.7.1.202). Catalysed by fructose PTS system EIIBC or EIIC component: fruA (SA2981_0677).
* D-Mannose => D-Mannose 6-phosphate. Protein N(pi)-phospho-L-histidine + D-Mannose <=> Protein histidine + D-Mannose 6-phosphate (R02630, EC 2.7.1.191). Catalysed by mannose PTS system EIIBCA component: fruA (SA2981_2580).
* D-Sorbitol <=> D-Fructose. D-Sorbitol + NAD+ <=> D-Fructose + NADH + H+ (R00875, EC 1.1.1.14). Catalysed by L-iditol 2-dehydrogenase: SA2981_0248, SA2981_0250.
* D-Mannitol 1-phosphate <=> D-Fructose 6-phosphate. D-Mannitol 1-phosphate + NAD+ <=> D-Fructose 6-phosphate + NADH + H+ (R00758, EC 1.1.1.17). Catalysed by mannitol-1-phosphate 5-dehydrogenase: mtlD (SA2981_2098).
* Mannitol => D-Mannitol 1-phosphate. Protein N(pi)-phospho-L-histidine + Mannitol <=> Protein histidine + D-Mannitol 1-phosphate (R02704, EC 2.7.1.197). Catalysed by mannitol PTS system EIIA component: mtlA (SA2981_2097); mannitol PTS system EIICBA or EIICB component: mtlF (SA2981_2095).
